Glyoxylate and dicarboxylate metabolism in Escherichia coli MS 116 1
Subsystem of AGORA2 Escherichia coli MS 116 1, a genome-scale metabolic model of Escherichia coli MS 116 1, version 2.01. It holds 21 reactions and 44 genes.

reaction | equation | compartment | EC | gene rule | PMID
2H3OGL: 2-Hydroxy-3-oxoadipate glyoxylate-lyase (carboxylating) | 2-Hydroxy-3-oxoadipate + CO2 <-> 2-Oxoglutarate + glyoxylate + H+ | cytosol | - | HMPREF9541_RS11900 | -
GLXCL: glyoxalate carboligase | 2 glyoxylate + H+ -> 2-Hydroxy-3-oxopropanoate + CO2 | cytosol | 4.1.1.47 | HMPREF9541_RS11020 or WP_001096881.1 | -
HPYRI: hydroxypyruvate isomerase | 3-hydroxypyruvate <-> 2-Hydroxy-3-oxopropanoate | cytosol | 5.3.1.22 | HMPREF9541_RS11015 or WP_000943544.1 or HMPREF9541_RS19710 or WP_001136934.1 | -
TRSAR: tartronate semialdehyde reductase irreversible | 2-Hydroxy-3-oxopropanoate + H+ + NADH -> D-glycerate + NAD+ | cytosol | - | (WP_000765839.1 or HMPREF9541_RS11010 or WP_001303675.1 or HMPREF9541_RS17875) or (WP_000765839.1 or WP_001303675.1 or HMPREF9541_RS11010 or HMPREF9541_RS17875) | -
GLYCK2: Glycerate Kinase | ATP + D-glycerate -> D-Glycerate 2-phosphate + ADP + H+ | cytosol | 2.7.1.165, 2.7.1.31 | HMPREF9541_RS03125 or HMPREF9541_RS00410 or WP_000789751.1 | -
TRSARry: tartronate semialdehyde reductase, NADP | 2-Hydroxy-3-oxopropanoate + H+ + NADPH <-> D-glycerate + NADP+ | cytosol | 1.1.1.60 | (WP_001303675.1 or HMPREF9541_RS17875 or HMPREF9541_RS11010 or WP_000765839.1) or (HMPREF9541_RS11010 or WP_001303675.1 or HMPREF9541_RS17875 or WP_000765839.1) | -
GLXO1: Glyoxylate Oxidase | glyoxylate + H2O + NAD+ -> 2 H+ + NADH + oxalate(2-) | cytosol | - | WP_000138633.1 or WP_000997839.1 or WP_000153502.1 or WP_000183980.1 | -
GLXS: Glyoxylate synthase, reversible | CoA + H+ + L-malate <-> Acetyl-CoA + glyoxylate + H2O | cytosol | 2.3.3.9 | 749538.3.200_44.peg or 749538.3.3942_45.peg | -
FDH: Formate Dehydrogenase | Formate + NAD+ -> CO2 + NADH | cytosol | 1.2.1.2 | HMPREF9541_RS04240 or (HMPREF9541_RS15235 or HMPREF9541_RS15230) or HMPREF9541_RS04115 or (HMPREF9541_RS10175 or HMPREF9541_RS10170) or HMPREF9541_RS15220 or HMPREF9541_RS15225 or HMPREF9541_RS10165 or WP_000115943.1 | -
FORAHL: Formamide hydro-lyase | Formamide <-> hydrogen cyanide + H2O | cytosol | - | HMPREF9541_RS11195 or WP_001199390.1 | -
GCALDDr: Glycolaldehyde dehydrogenase | glycolaldehyde + H2O + NAD+ <-> glycolate + 2 H+ + NADH | cytosol | 1.2.1.21 | HMPREF9541_RS06800 | -
GLYCTO1: Glycolate oxidase | glycolate + O2 -> glyoxylate + Hydrogen peroxide | cytosol | 1.1.3.15 | WP_000026117.1 or (HMPREF9541_RS04725 and unknown gene) | -
GLYCTO2: Glycolate oxidase | glycolate + Ubiquinone-8 -> glyoxylate + Ubiquinol-8 | cytosol | 1.1.3.15 | HMPREF9541_RS04720 and HMPREF9541_RS04725 and HMPREF9541_RS04715 | -
GLYCTO3: Glycolate oxidase | glycolate + Menaquinone 8 -> glyoxylate + Menaquinol 8 | cytosol | 1.1.3.15 | HMPREF9541_RS04725 and HMPREF9541_RS04715 and HMPREF9541_RS04720 | -
GLYCTO4: Glycolate oxidase | 2-Demethylmenaquinone 8 + glycolate -> 2-Demethylmenaquinol 8 + glyoxylate | cytosol | 1.1.3.15 | HMPREF9541_RS04725 and HMPREF9541_RS04715 and HMPREF9541_RS04720 | -
LCARS: lacaldehyde reductase (S-propane-1,2-diol forming) | H+ + (S)-lactaldehyde + NADH <-> (S)-propane-1,2-diol + NAD+ | cytosol | 1.1.1.77 | (WP_000013581.1 or HMPREF9541_RS05900) or (HMPREF9541_RS05900 or WP_000013581.1) | -
PGLYCP: Phosphoglycolate Phosphatase | 2-phosphonatoglycolate(3-) + H2O -> glycolate + phosphate | cytosol | 3.1.3.18 | HMPREF9541_RS20120 or WP_001031729.1 | -
TARCGLYLi: (R,R)-tartrate carboxy-lyase (D-glycerate-forming), irreversible | H+ + L-tartrate -> CO2 + D-glycerate | cytosol | - | HMPREF9541_RS02335 and HMPREF9541_RS02335 | -
TARTD: L(+)-tartrate dehydratase | L-tartrate -> H2O + Oxaloacetate | cytosol | 4.2.1.32 | HMPREF9541_RS05150 or HMPREF9541_RS05145 | -
TARTRDH: tartrate dehydrogenase | NAD+ + L-tartrate <-> H+ + NADH + Oxaloglycolate | cytosol | 1.1.1.93 | (HMPREF9541_RS02335 and HMPREF9541_RS02335) or HMPREF9541_RS02335 | -
TARTRDH2: meso-Tartaric acid:NAD+ oxidoreductase | NAD+ + meso-Tartrate <-> H+ + NADH + Oxaloglycolate | cytosol | 1.1.1.93 | (HMPREF9541_RS02335 and HMPREF9541_RS02335) or HMPREF9541_RS02335 | -